One subsystem of Lactobacillus paralimentarius DSM 13961 = JCM 10707 (Tjmoutinho/Lactobacillus), a genome-scale metabolic model of Companilactobacillus paralimentarius: 4 reactions and 9 genes.
The model file names no subsystems; reactions are grouped by the subsystem or pathway that their identifiers have in BiGG, VMH, KEGG or MetaCyc, so a group may be only a fragment of its pathway.

1. beta-D-Galactosyl-1,4-beta-D-glucosylceramide galactohydrolase, EC 3.2.1.23
   H2O + LacCer ⇌ Galactose + Glucocerebroside  (cytosol)
   Genes: 1423765_._4_._peg_._2207 or 1423765_._4_._peg_._84 or 1423765_._4_._peg_._931

2. Digalactosylceramide galactohydrolase, EC 3.2.1.22
   H2O + Digalactosylceramide ⇌ Galactose + Cerebroside  (cytosol)
   Genes: 1423765_._4_._peg_._133

3. Acylneuraminyl hydrolase, EC 3.2.1.18
   Neu5Ac + Cerebroside ⇌ H2O + GM4  (cytosol)
   Genes: 1423765_._4_._peg_._1172 or 1423765_._4_._peg_._1840 or 1423765_._4_._peg_._1943 or 1423765_._4_._peg_._366 or 1423765_._4_._peg_._423

4. beta-D-Galactosyl-1,4-beta-D-glucosylceramide galactohydrolase, EC 3.2.1.23
   H2O + LacCer ⇌ beta D-Galactose + Glucocerebroside  (cytosol)
   Genes: 1423765_._4_._peg_._2207 or 1423765_._4_._peg_._84 or 1423765_._4_._peg_._931

Genes: 1423765_._4_._peg_._2207, 1423765_._4_._peg_._84, 1423765_._4_._peg_._931, 1423765_._4_._peg_._1172, 1423765_._4_._peg_._1840, 1423765_._4_._peg_._1943, 1423765_._4_._peg_._366, 1423765_._4_._peg_._423, 1423765_._4_._peg_._133

Subsystem: Sphingolipid metabolism